Cardiolipin Biosynthesis CL(i-14:0/i-13:0/a-25:0/i-15:0) (SMP0062068, PW063020)

Organism: Homo sapiens
Category: Metabolite Pathway / Disease

Summary
Cardiolipin (CL) is an important component of the inner mitochondrial membrane where it constitutes about 20% of the total lipid composition. It is essential for the optimal function of numerous enzymes that are involved in mitochondrial energy metabolism. (Wikipedia) Cardiolipin biosynthesis occurs mainly in the mitochondria, but there also exists an alternative synthesis route for CDP-diacylglycerol that takes place in the endoplasmic reticulum. This second route may supplement this pathway. All membrane-localized enzymes are coloured dark green in the image. First, dihydroxyacetone phosphate (or glycerone phosphate) from glycolysis is used by the cytosolic enzyme glycerol-3-phosphate dehydrogenase [NAD(+)] to synthesize sn-glycerol 3-phosphate. Second, the mitochondrial outer membrane enzyme glycerol-3-phosphate acyltransferase esterifies an acyl-group to the sn-1 position of sn-glycerol 3-phosphate to form 1-acyl-sn-glycerol 3-phosphate (lysophosphatidic acid or LPA). Third, the enzyme 1-acyl-sn-glycerol-3-phosphate acyltransferase converts LPA into phosphatidic acid (PA or 1,2-diacyl-sn-glycerol 3-phosphate) by esterifying an acyl-group to the sn-2 position of the glycerol backbone. PA is then transferred to the inner mitochondrial membrane to continue cardiolipin synthesis. Fourth, magnesium-dependent phosphatidate cytidylyltransferase catalyzes the conversion of PA into CDP-diacylglycerol. Fifth, CDP-diacylglycerol--glycerol-3-phosphate 3-phosphatidyltransferase synthesizes phosphatidylglycerophosphate (PGP). Sixth, phosphatidylglycerophosphatase and protein-tyrosine phosphatase dephosphorylates PGP to form phosphatidylglycerol (PG). Last, cardiolipin synthase catalyzes the synthesis of cardiolipin by transferring a phosphatidyl group from a second CDP-diacylglycerol to PG. It requires a divalent metal cation cofactor. Newly synthesized cardiolipins undergo remodeling, a process carried out by the enzyme tafazzin. A mutated tafazzin gene disrupts this post-synthetic remodeling and causes Barth syndrome (BTHS), an X-linked human disease (PMID: 16973164). BTHS patients seem to lack acyl specificity and consequently, many potential cardiolipin species can exist (PMID: 16226238).

Reactions
1. NADH + Dihydroxyacetone phosphate + Hydrogen Ion => NAD + Glycerol 3-phosphate; catalysed by Glycerol-3-phosphate dehydrogenase [NAD(+)], cytoplasmic (GPD1)
2. Isotetradecanoyl-CoA + Glycerol 3-phosphate => Coenzyme A + LPA(i-14:0/0:0); catalysed by Glycerol-3-phosphate acyltransferase 1, mitochondrial (GPAM)
3. LPA(i-14:0/0:0) + Isotridecanoyl-CoA => PA(i-14:0/i-13:0) + Coenzyme A; catalysed by 1-acyl-sn-glycerol-3-phosphate acyltransferase epsilon (AGPAT5)
4. PA(i-14:0/i-13:0) + Cytidine triphosphate => CDP-DG(i-14:0/i-13:0) + Pyrophosphate; catalysed by Phosphatidate cytidylyltransferase 2 (CDS2); EC 2.7.7.41
5. CDP-DG(i-14:0/i-13:0) + Glycerol 3-phosphate => Cytidine monophosphate + PGP(i-14:0/i-13:0); catalysed by CDP-diacylglycerol--glycerol-3-phosphate 3-phosphatidyltransferase, mitochondrial (PGS1); EC 2.7.8.5
6. Water + PGP(i-14:0/i-13:0) => PG(i-14:0/i-13:0) + Phosphate; catalysed by Phosphatidylglycerophosphatase and protein-tyrosine phosphatase 1 (PTPMT1)
7. CDP-DG(a-25:0/i-15:0) + PG(i-14:0/i-13:0) => Cytidine monophosphate + CL(i-14:0/i-13:0/a-25:0/i-15:0); catalysed by Cardiolipin synthase (CRLS1)

Linked pathways
Glycolysis via Dihydroxyacetone phosphate

Proteins
Phosphatidate cytidylyltransferase 2 (CDS2, O95674); Cardiolipin synthase (CRLS1, Q9UJA2); CDP-diacylglycerol--glycerol-3-phosphate 3-phosphatidyltransferase, mitochondrial (PGS1, Q32NB8); Glycerol-3-phosphate acyltransferase 1, mitochondrial (GPAM, Q9HCL2); Glycerol-3-phosphate dehydrogenase [NAD(+)], cytoplasmic (GPD1, P21695); Phosphatidylglycerophosphatase and protein-tyrosine phosphatase 1 (PTPMT1, Q8WUK0); 1-acyl-sn-glycerol-3-phosphate acyltransferase epsilon (AGPAT5, Q9NUQ2)

Metabolites
CDP-DG(a-25:0/i-15:0); CDP-DG(i-14:0/i-13:0); CL(i-14:0/i-13:0/a-25:0/i-15:0); Coenzyme A; Cytidine monophosphate; Cytidine triphosphate; Dihydroxyacetone phosphate; Glycerol 3-phosphate; Hydrogen Ion; Isotetradecanoyl-CoA; Isotridecanoyl-CoA; LPA(i-14:0/0:0); NAD; NADH; PA(i-14:0/i-13:0); PG(i-14:0/i-13:0); PGP(i-14:0/i-13:0); Phosphate; Pyrophosphate; Water

References
PMID 16678169, PMID 21173190, PMID 22409430, PMID 18238778, PMID 16460752, PMID 24549054, PMID 7772607, PMID 14702039, PMID 17974005